Path2Models BMID000000141314: Carbon fixation pathways in prokaryotes
Organism: Vibrio cholerae serotype O1 (strain M66-2)
27 reactions and 79 genes.
The model assigns no subsystems; reactions are grouped by the KEGG pathway of their KEGG reaction, so a group may be only a fragment of its pathway. Arrows are two-way because the pipeline did not curate directions.

1. Succinate:CoA ligase (ADP-forming), EC 6.2.1.4, 6.2.1.5
   ADP + phosphate + succinyl-CoA(5-) ⇌ CoA + succinate(2-) + ATP  (intracellular)
   Genes: VCM66_2008 or VCM66_2009
   KEGG R00405

2. Succinate:(acceptor) oxidoreductase, EC 1.3.5.1, 1.3.99.1
   H(+) + succinate(2-) + FAD ⇌ H(+) + FADH2 + fumarate(2-)  (intracellular)
   Genes: VCM66_2012 or VCM66_2013 or VCM66_2014 or VCM66_2015 or VCM66_2576 or VCM66_2577 or VCM66_2578 or VCM66_2579
   KEGG R00408

3. (S)-malate hydro-lyase (fumarate-forming), EC 4.2.1.2
   H2O + fumarate(2-) ⇌ (S)-malate  (intracellular)
   Genes: VCM66_1259 or VCM66_1513 or MetaCyc_GJAW_1325_MONOMER or MetaCyc_GJAW_1578_MONOMER
   KEGG R01082

4. (S)-malate:NAD+ oxidoreductase, EC 1.1.1.299, 1.1.1.37, 1.1.1.38
   H(+) + NADH(2-) + oxaloacetate ⇌ NAD(+) + (S)-malate  (intracellular)
   Genes: VCM66_0417 or MetaCyc_GJAW_2686_MONOMER or MetaCyc_GJAW_453_MONOMER
   KEGG R00342

5. succinyl-CoA:malate CoA-transferase, EC 2.8.3.-
   succinyl-CoA(5-) + (S)-malate ⇌ (S)-malyl-CoA + succinate(2-)  (intracellular)
   Genes: VCM66_2008 or VCM66_2009
   KEGG R00406

6. (S)-3-Hydroxybutanoyl-CoA:NAD+ oxidoreductase, EC 1.1.1.157, 1.1.1.211, 1.1.1.35
   H(+) + NADH(2-) + acetoacetyl-CoA(4-) ⇌ (S)-3-hydroxybutanoyl-CoA(4-) + NAD(+)  (intracellular)
   Genes: VCM66_1002 or VCM66_2678
   KEGG R01975

7. (S)-3-Hydroxybutanoyl-CoA hydro-lyase, EC 4.2.1.-, 4.2.1.116, 4.2.1.17, 4.2.1.55
   H2O + crotonoyl-CoA(4-) ⇌ (S)-3-hydroxybutanoyl-CoA(4-)  (intracellular)
   Genes: VCM66_1002 or VCM66_2678
   KEGG R03026

8. 5-methyltetrahydrofolate:NAD+ oxidoreductase, EC 1.5.1.20
   H(+) + NADH(2-) + (6R)-5,10-methylenetetrahydrofolate ⇌ 5-methyltetrahydrofolate(2-) + NAD(+)  (intracellular)
   Genes: VCM66_2605 or MetaCyc_GJAW_2690_MONOMER
   KEGG R07168

9. isocitrate hydro-lyase (cis-aconitate-forming), EC 4.2.1.3
   H2O + cis-aconitate(3-) ⇌ isocitrate(3-)  (intracellular)
   Genes: VCM66_0562 or VCM66_1293
   KEGG R01900

10. Isocitrate:NADP+ oxidoreductase (decarboxylating), EC 1.1.1.42
   CO(2) + 2-oxoglutarate + NADPH ⇌ NADP(+) + isocitrate(3-)  (intracellular)
   Genes: VCM66_1097
   KEGG R00267

11. 5,10-methylenetetrahydrofolate:NADP+ oxidoreductase, EC 1.5.1.5
   (6R)-5,10-methylenetetrahydrofolate + NADP(+) ⇌ (6R)-5,10-methenyltetrahydrofolate + NADPH  (intracellular)
   Genes: VCM66_1866 or MetaCyc_GJAW_1930_MONOMER
   KEGG R01220

12. 5,10-Methenyltetrahydrofolate 5-hydrolase (decyclizing), EC 3.5.4.9, 6.3.4.3
   H2O + (6R)-5,10-methenyltetrahydrofolate ⇌ H(+) + 10-formyltetrahydrofolate(2-)  (intracellular)
   Genes: VCM66_1866 or MetaCyc_GJAW_1930_MONOMER
   KEGG R01655

13. Formate:tetrahydrofolate ligase (ADP-forming), EC 3.5.4.9, 6.3.4.3
   ATP + formate + (6S)-5,6,7,8-tetrahydrofolate ⇌ 10-formyltetrahydrofolate(2-) + ADP + phosphate  (intracellular)
   Genes: VCM66_A0572 or VCM66_0261 or VCM66_1183 or VCM66_2150 or MetaCyc_GJAW_3339_MONOMER
   KEGG R00943

14. formate:NADP+ oxidoreductase, EC 1.2.1.2, 1.2.1.43
   formate + NADP(+) ⇌ CO(2) + NADPH  (intracellular)
   Genes: VCM66_1453 or VCM66_1454 or VCM66_1455 or MetaCyc_GJAW_1519_MONOMER or MetaCyc_GJAW_1520_MONOMER or MetaCyc_GJAW_1521_MONOMER
   KEGG R00134

15. phosphate:oxaloacetate carboxy-lyase (adding phosphate;phosphoenolpyruvate-forming), EC 4.1.1.31
   H(+) + oxaloacetate + phosphate ⇌ CO(2) + H2O + phosphoenolpyruvate  (intracellular)
   Genes: VCM66_2566 or VCM66_2658
   KEGG R00345

16. pyruvate:ferredoxin 2-oxidoreductase (CoA-acetylating), EC 1.2.7.-, 1.2.7.1
   H(+) + CO(2) + reduced ferredoxin + acetyl-CoA(4-) ⇌ CoA + oxidized ferredoxin + pyruvate  (intracellular)
   Genes: VCM66_1789 or VCM66_2335 or VCM66_2336 or VCM66_2337 or VCM66_2558 or VCM66_A0489
   KEGG R01196

17. 2-oxoglutarate:ferredoxin oxidoreductase (decarboxylating), EC 1.2.7.3
   2 H(+) + CO(2) + 2 reduced ferredoxin + succinyl-CoA(5-) ⇌ CoA + 2 oxidized ferredoxin + 2-oxoglutarate  (intracellular)
   Genes: VCM66_2010 or VCM66_2011 or VCM66_2335 or VCM66_2558
   KEGG R01197

18. ATP:pyruvate,water phosphotransferase, EC 2.7.9.2
   H2O + pyruvate + ATP ⇌ 2 H(+) + AMP + phosphoenolpyruvate + phosphate  (intracellular)
   Genes: VCM66_A0946 or VCM66_0470 or VCM66_1932 or VCM66_A0666 or MetaCyc_GJAW_3714_MONOMER
   KEGG R00199

19. Pyruvate:carbon-dioxide ligase (ADP-forming), EC 6.4.1.1
   pyruvate + ATP + bicarbonate ⇌ H(+) + oxaloacetate + ADP + phosphate  (intracellular)
   Genes: VCM66_0507 or VCM66_0508 or VCM66_0509 or VCM66_0750 or VCM66_0751 or VCM66_0752 or MetaCyc_GJAW_295_MONOMER
   KEGG R00344

20. acetyl-CoA:oxaloacetate C-acetyltransferase [(pro-S)-carboxymethyl-forming, ADP-phosphorylating], EC 2.3.3.8, 4.1.3.6
   CoA + citrate + ATP ⇌ acetyl-CoA(4-) + oxaloacetate + ADP + phosphate  (intracellular)
   Genes: VCM66_2016 or VCM66_0755 or VCM66_0756 or VCM66_0757
   KEGG R00352

21. Acetate:CoA ligase (AMP-forming), EC 6.2.1.1
   diphosphate(3-) + AMP + acetyl-CoA(4-) ⇌ CoA + acetate + ATP  (intracellular)
   Genes: VCM66_0283 or MetaCyc_GJAW_3556_MONOMER or MetaCyc_GJAW_298_MONOMER
   KEGG R00235

22. ATP:acetate phosphotransferase, EC 2.7.2.1, 2.7.2.15
   acetyl phosphate(2-) + ADP ⇌ acetate + ATP  (intracellular)
   Genes: VCM66_1054 or VCM66_A0231 or MetaCyc_GJAW_3008_MONOMER or MetaCyc_GJAW_1116_MONOMER
   KEGG R00315

23. Acetyl-CoA:acetyl-CoA C-acetyltransferase, EC 2.3.1.16, 2.3.1.9
   CoA + acetoacetyl-CoA(4-) ⇌ 2 acetyl-CoA(4-)  (intracellular)
   Genes: VCM66_A0648
   KEGG R00238

24. acetyl-CoA:phosphate acetyltransferase, EC 2.3.1.8
   CoA + acetyl phosphate(2-) ⇌ acetyl-CoA(4-) + phosphate  (intracellular)
   Genes: VCM66_1053 or MetaCyc_GJAW_1115_MONOMER
   KEGG R00230

25. Acetyl-CoA:carbon-dioxide ligase (ADP-forming), EC 6.4.1.2
   H(+) + malonyl-CoA(5-) + ADP + phosphate ⇌ acetyl-CoA(4-) + ATP + bicarbonate  (intracellular)
   Genes: VCM66_0280 or VCM66_0281 or VCM66_0956 or VCM66_2167
   KEGG R00742

26. citrate hydro-lyase (cis-aconitate-forming), EC 4.2.1.3, 4.2.1.4
   H2O + cis-aconitate(3-) ⇌ citrate  (intracellular)
   Genes: VCM66_0562 or VCM66_1293 or MetaCyc_GJAW_614_MONOMER or MetaCyc_GJAW_1359_MONOMER
   KEGG R01325

27. 3-Hydroxypropionyl-CoA hydro-lyase, EC 4.2.1.116, 4.2.1.17
   H2O + acryloyl-CoA(4-) ⇌ 3-hydroxypropanoyl-CoA(4-)  (intracellular)
   Genes: VCM66_1002 or VCM66_2678
   KEGG R03045